betaxanthin biosynthesis in an organism or community that the file does not name
Subsystem of AOryzifermentans (Anna-cell/mimeco), a genome-scale metabolic model of an organism or community that the file does not name. It holds 6 reactions and 1 gene.

- H+ + L-Tryptophan => CO2 + Tryptamine in the cytosol. L-Tryptophan decarboxy-lyase (EC 4.1.1.28, 4.1.1.105), encoded by WP_089179908.1.
- H+ + L-Phenylalanine => CO2 + Phenethylamine in the cytosol. L-phenylalanine carboxy-lyase (phenylethylamine-forming) (EC 4.1.1.28, 4.1.1.26, 4.1.1.27), encoded by WP_089179908.1.
- H+ + L-Tyrosine => CO2 + Tyramine in the cytosol. L-tyrosine carboxy-lyase (tyramine-forming) (EC 4.1.1.28, 4.1.1.25), encoded by WP_089179908.1.
- H+ + L-Dopa => CO2 + Dopamine in the cytosol. 3,4-Dihydroxy-L-phenylalanine carboxy-lyase (EC 4.1.1.28, 4.1.1.25), encoded by WP_089179908.1.
- H+ + 5-Hydroxy-L-tryptophan => CO2 + Serotonin in the cytosol. 5-Hydroxy-L-tryptophan decarboxy-lyase (EC 4.1.1.28, 4.1.1.26, 4.1.1.27), encoded by WP_089179908.1.
- H+ + 5-Hydroxykynurenine => CO2 + 5-Hydroxykynurenamine in the cytosol. 5-Hydroxykynurenamine decarboxy-lyase (EC 4.1.1.28, 4.1.1.26, 4.1.1.27), encoded by WP_089179908.1.